AGORA 1.03 Acidaminococcus sp. D21: Reactions with no subsystem
Organism: Acidaminococcus sp. D21
3 reactions and 7 genes.

- ADP [cytosol] + 4 H+ [extracellular space] + phosphate [cytosol] => ATP [cytosol] + H2O [cytosol] + 3 H+ [cytosol]. ATP synthase (four protons for one ATP), encoded by 563191.3.peg.1442 and 563191.3.peg.1443 and 563191.3.peg.1444 and 563191.3.peg.1445 and 563191.3.peg.1447 and 563191.3.peg.1448 and 563191.3.peg.1449.
- Reduced ferredoxin => Oxidized ferredoxin + Hydrogen in the cytosol. hydrogen:ferredoxin oxidoreductase, no gene assigned.
- 0.0078094 acyl carrier protein + 0.092476 Peptidoglycan polymer (n subunits) + 0.50006 L-alanine + 0.0078094 S-Adenosyl-L-methionine + 0.28827 L-argininium(1+) + 0.23468 L-asparagine + 0.23468 L-aspartate(1-) + 40.1701 ATP + 0.0078094 calcium(2+) + 0.0078094 Chloride + 0.0078094 CoA + 0.0078094 Co2+ + 0.12988 CTP + 0.0078094 Cu2+ + 0.08898 L-cysteine + 0.011747 dATP + 0.011747 dCTP + 0.011747 dGTP + DNA replication + 0.011747 dTTP + 0.0078094 FAD + 0.0078094 Fe2+ + 0.0078094 Fe3+ + 0.25601 L-glutamine + 0.25601 L-glutamate(1-) + 0.5958 Glycine + 0.2091 GTP + 34.7965 H2O + 0.092623 L-histidine + 0.28255 L-isoleucine + 0.0078094 potassium + 0.43866 L-leucine + 0.33355 L-lysinium(1+) + 0.14934 L-methionine + 0.0078094 magnesium + 0.0078094 Mn2+ + 0.0078094 NAD+ + 0.0078094 NADP+ + 0.18056 L-phenylalanine + 0.21543 L-proline + Protein biosynthesis + 0.0078094 Pyridoxal 5-phosphate + 0.0078094 Riboflavin + RNA transcription + 0.2097 L-serine + 0.0078094 sulfate + 0.24665 L-threonine + 0.055157 L-tryptophan + 0.13425 L-tyrosine + 0.092476 Undecaprenyl diphosphate + 0.14027 UTP + 0.4116 L-valine + 0.0078094 Zinc => 0.092476 Peptidoglycan polymer (n-1 subunits) + 40 ADP + 0.0078094 apoprotein + Produced biomass + 40 H+ + 39.9922 phosphate + 0.6024 Diphosphate in the cytosol. biomass525, no gene assigned.

Genes: 563191.3.peg.1442, 563191.3.peg.1443, 563191.3.peg.1444, 563191.3.peg.1445, 563191.3.peg.1447, 563191.3.peg.1448, 563191.3.peg.1449